Community_model_SEED_model (cshenry/fba_tools): Galactose metabolism
Organism: an organism or community that the file does not name
17 reactions and 23 genes.
The model file names no subsystems; reactions are grouped by the subsystem or pathway that their identifiers have in BiGG, VMH, KEGG or MetaCyc, so a group may be only a fragment of its pathway.

1. UDP glucose 4 epimerase c1, EC 5.1.3.2
   UDP-glucose ⇌ UDP-galactose  (cytosol_1)
   Genes: CCESR16_IDBA.bin.002.genome.CDS.1617 or CCESR16_IDBA.bin.002.genome.CDS.1597 or CCESR16_IDBA.bin.002.genome.CDS.3313 or CCESR16_IDBA.bin.002.genome.CDS.1922

2. UDP D galactopyranose furanomutase c1, EC 5.4.99.9
   UDP-galactose ⇌ UDP-D-galacto-1,4-furanose  (cytosol_1)
   Genes: CCESR16_IDBA.bin.002.genome.CDS.3202

3. UTP alpha D galactose 1 phosphate uridylyltransferase c1, EC 2.7.7.10
   UTP + D-Galactose 1-phosphate ⇌ PPi + UDP-galactose  (cytosol_1)
   Genes: CCESR16_IDBA.bin.002.genome.CDS.899

4. sucrose glucohydrolase c1, EC 3.2.1.10, 3.2.1.20, 3.2.1.48
   H2O + Sucrose → D-Glucose + D-Fructose  (cytosol_1)
   Genes: CCESR16_IDBA.bin.002.genome.CDS.1262 or CCESR16_IDBA.bin.002.genome.CDS.1274

5. D Galactose 6 phosphate ketol isomerase c1, EC 5.3.1.26
   6-Phospho-D-galactose ⇌ D-Tagatose 6-phosphate  (cytosol_1)
   Genes: CCESR16_IDBA.bin.002.genome.CDS.907

6. UTP D Tagatose 6 phosphate 1 phosphotransferase c1, EC 2.7.1.11
   UTP + D-Tagatose 6-phosphate ⇌ UDP + H+ + D-Tagatose 1,6-biphosphate  (cytosol_1)
   Genes: CCESR16_IDBA.bin.002.genome.CDS.4385 or CCESR16_IDBA.bin.002.genome.CDS.2267

7. CTP D Tagatose 6 phosphate 1 phosphotransferase c1, EC 2.7.1.11
   CTP + D-Tagatose 6-phosphate ⇌ H+ + CDP + D-Tagatose 1,6-biphosphate  (cytosol_1)
   Genes: CCESR16_IDBA.bin.002.genome.CDS.2267 or CCESR16_IDBA.bin.002.genome.CDS.4385

8. ATP D tagatose 6 phosphate 1 phosphotransferase c1, EC 2.7.1.11, 2.7.1.144, 2.7.1.56
   ATP + D-Tagatose 6-phosphate ⇌ ADP + H+ + D-Tagatose 1,6-biphosphate  (cytosol_1)
   Genes: CCESR16_IDBA.bin.002.genome.CDS.2959 or (CCESR16_IDBA.bin.002.genome.CDS.4385 or CCESR16_IDBA.bin.002.genome.CDS.2267) or CCESR16_IDBA.bin.002.genome.CDS.900

9. ITP D Tagatose 6 phosphate 1 phosphotransferase c1, EC 2.7.1.11
   ITP + D-Tagatose 6-phosphate ⇌ H+ + IDP + D-Tagatose 1,6-biphosphate  (cytosol_1)
   Genes: CCESR16_IDBA.bin.002.genome.CDS.4385 or CCESR16_IDBA.bin.002.genome.CDS.2267

10. Raffinose fructohydrolase c1, EC 3.2.1.26
   H2O + Melitose → D-Fructose + Melibiose  (cytosol_1)
   Genes: CCESR16_IDBA.bin.002.genome.CDS.1015

11. 2 dehydro 3 deoxy D galactonate 6 phosphate D glyceraldehyde 3 phosphate lyase pyruvate forming c1, EC 4.1.2.21, 4.1.2.55
   2-Dehydro-3-deoxy-D-galactonate 6-phosphate ⇌ Pyruvate + Glyceraldehyde3-phosphate  (cytosol_1)
   Genes: CCESR16_IDBA.bin.002.genome.CDS.781

12. ATP D galactose 1 phosphotransferase c1, EC 2.7.1.6
   ATP + Galactose ⇌ ADP + H+ + D-Galactose 1-phosphate  (cytosol_1)
   Genes: CCESR16_IDBA.bin.002.genome.CDS.900

13. ATP D tagatose 6 phosphate 1 phosphotransferase c2, EC 2.7.1.11, 2.7.1.144, 2.7.1.56
   ATP + D-Tagatose 6-phosphate ⇌ ADP + H+ + D-Tagatose 1,6-biphosphate  (cytosol_2)
   Genes: CCESR16_IDBA.bin.001.genome.CDS.3315

14. D tagatose 1 6 bisphosphate D glyceraldehyde 3 phosphate lyase glycerone phosphate forming c2, EC 4.1.2.40
   D-Tagatose 1,6-biphosphate ⇌ Glycerone-phosphate + Glyceraldehyde3-phosphate  (cytosol_2)
   Genes: CCESR16_IDBA.bin.001.genome.CDS.1875

15. 2 dehydro 3 deoxy D galactonate 6 phosphate D glyceraldehyde 3 phosphate lyase pyruvate forming c2, EC 4.1.2.21, 4.1.2.55
   2-Dehydro-3-deoxy-D-galactonate 6-phosphate ⇌ Pyruvate + Glyceraldehyde3-phosphate  (cytosol_2)
   Genes: CCESR16_IDBA.bin.001.genome.CDS.3001 or CCESR16_IDBA.bin.001.genome.CDS.580

16. UDP glucose 4 epimerase c2, EC 5.1.3.2
   UDP-glucose ⇌ UDP-galactose  (cytosol_2)
   Genes: CCESR16_IDBA.bin.001.genome.CDS.5767 or CCESR16_IDBA.bin.001.genome.CDS.6168 or CCESR16_IDBA.bin.001.genome.CDS.927

17. ATP 2 dehydro 3 deoxy galactonokinase c2, EC 2.7.1.178, 2.7.1.58
   ATP + 2-Dehydro-3-deoxy-D-galactonate ⇌ ADP + H+ + 2-Dehydro-3-deoxy-D-galactonate 6-phosphate  (cytosol_2)
   Genes: CCESR16_IDBA.bin.001.genome.CDS.3002